Polycyclic aromatic hydrocarbon degradation in an organism or community that the file does not name
Subsystem of reconstructor (mishakula-group/BioEMMA_article), a genome-scale metabolic model of an organism or community that the file does not name. It holds 4 reactions and 1 gene.
The model file names no subsystems; reactions are grouped by the subsystem or pathway that their identifiers have in BiGG, VMH, KEGG or MetaCyc, so a group may be only a fragment of its pathway.

1. anthracene,NADH:oxygen oxidoreductase (1,2-hydroxylating), EC 1.14.12.12
   Anthracene + NADH + O2 + H+ => cis-1,2-Anthracenediol + NAD  (cytosol)
   Genes: ebt:EBL_c34260

2. R09159, EC 1.14.12.12
   Benzpyrene + NADH + O2 + H+ => Benzo[a]pyrene-cis-9,10-dihydrodiol + NAD  (cytosol)
   Genes: ebt:EBL_c34260

3. rxn11655, EC 1.14.12.12
   Fluorene + NADH + O2 + H+ => (+)-(1R,2S)-cis-3,4-Dihydroxy-3,4-dihyd + NAD  (cytosol)
   Genes: ebt:EBL_c34260

4. Fluorene,Nadh:Oxygen Oxidoreductase, EC 1.14.-.-, 1.14.12.-, 1.14.12.12
   NADH + O2 + H+ + Fluorene => 9-Fluorenol + H2O + NAD  (cytosol)
   Genes: ebt:EBL_c34260